One subsystem of 180_genome (pavan-kumar-s/community_modelling), a genome-scale metabolic model of an organism or community that the file does not name: 6 reactions and 1 gene.

- H2O + Dodecanoyl-ACP -> H+ + ACP + ddca in the cytosol. Dodecanoyl-[acyl-carrier-protein] hydrolase (EC 3.1.2.21), encoded by NODE_1_920114_917949. KEGG R04014; MetaNetX MNXR108591.
- H2O + Decanoyl-ACP -> H+ + ACP + Decanoate in the cytosol. fatty-acyl-ACP hydrolase (EC 3.1.2.14), no gene assigned. KEGG R08158; MetaNetX MNXR111735.
- H2O + Myristoyl-ACP -> H+ + ACP + Myristic acid in the cytosol. fatty-acyl-ACP hydrolase (EC 3.1.2.14), no gene assigned. KEGG R08159; MetaNetX MNXR111736.
- H2O + Octanoyl-ACP -> H+ + ACP + octanoate in the cytosol. fatty-acyl-ACP hydrolase (EC 3.1.2.14), no gene assigned. KEGG R08157; MetaNetX MNXR111734.
- H2O + Octadecanoyl-ACP -> H+ + ACP + ocdca in the cytosol. fatty-acyl-ACP hydrolase (EC 3.1.2.14), no gene assigned.
- H2O + Stearoyl-[acyl-carrier protein] -> H+ + ACP + ocdca in the cytosol. RXN-9548 (EC 3.1.2.14), no gene assigned.

Subsystem: bacterial bioluminescence